eco_Lim_v2 (matthewmoore1/Limonene-Project): tRNA charging
Organism: Escherichia coli str. K-12 substr. MG1655
22 reactions and 24 genes.
The model file names no subsystems; reactions are grouped by the subsystem or pathway that their identifiers have in BiGG, VMH, KEGG or MetaCyc, so a group may be only a fragment of its pathway.

1. Alanyl-tRNA synthetase, EC 6.1.1.7
   L-Alanine + ATP + tRNA(Ala) => L-Alanyl-tRNA(Ala) + AMP + Diphosphate  (cytoplasm)
   Genes: alaS

2. Arginyl-tRNA synthetase, EC 6.1.1.19
   L-Arginine + ATP + tRNA(Arg) => AMP + L-Arginyl-tRNA(Arg) + Diphosphate  (cytoplasm)
   Genes: argS

3. Asparaginyl-tRNA synthetase, EC 6.1.1.22
   L-Asparagine + ATP + tRNA(Asn) => AMP + L-Asparaginyl-tRNA(Asn) + Diphosphate  (cytoplasm)
   Genes: asnS

4. Aspartyl-tRNA synthetase, EC 6.1.1.12, 6.1.1.23
   L-Aspartate + ATP + tRNA(Asp) => AMP + L-Aspartyl-tRNA(Asp) + Diphosphate  (cytoplasm)
   Genes: aspS

5. Cysteinyl-tRNA synthetase, EC 6.1.1.15, 6.1.1.16
   ATP + L-Cysteine + tRNA(Cys) => AMP + L-Cysteinyl-tRNA(Cys) + Diphosphate  (cytoplasm)
   Genes: cysS

6. Glutaminyl-tRNA synthetase, EC 6.1.1.18
   ATP + L-Glutamine + tRNA(Gln) => AMP + L-Glutaminyl-tRNA(Gln) + Diphosphate  (cytoplasm)
   Genes: glnS

7. Glycyl-tRNA synthetase, EC 6.1.1.14
   ATP + Glycine + tRNA(Gly) => AMP + Glycyl-tRNA(Gly) + Diphosphate  (cytoplasm)
   Genes: glyS and glyQ

8. Histidyl-tRNA synthetase, EC 6.1.1.21
   ATP + L-Histidine + tRNA(His) => AMP + L-Histidyl-tRNA(His) + Diphosphate  (cytoplasm)
   Genes: hisS

9. Isoleucyl-tRNA synthetase, EC 6.1.1.5
   ATP + L-Isoleucine + tRNA(Ile) => AMP + L-Isoleucyl-tRNA(Ile) + Diphosphate  (cytoplasm)
   Genes: ileS

10. Leucyl-tRNA synthetase, EC 6.1.1.4
   ATP + L-Leucine + tRNA(Leu) => AMP + L-Leucyl-tRNA(Leu) + Diphosphate  (cytoplasm)
   Genes: leuS

11. Lysyl-tRNA synthetase, EC 6.1.1.6
   ATP + L-Lysine + tRNA(Lys) => AMP + L-Lysine-tRNA (Lys) + Diphosphate  (cytoplasm)
   Genes: lysU or lysS

12. Methionyl-tRNA synthetase, EC 6.1.1.10
   ATP + L-Methionine + tRNA(Met) => AMP + L-Methionyl-tRNA (Met) + Diphosphate  (cytoplasm)
   Genes: metG

13. Methionyl-tRNA formyltransferase, EC 2.1.2.9
   10-Formyltetrahydrofolate + L-Methionyl-tRNA (Met) => N-Formylmethionyl-tRNA + H+ + 5,6,7,8-Tetrahydrofolate  (cytoplasm)
   Genes: fmt

14. Phenylalanyl-tRNA synthetase, EC 6.1.1.20
   ATP + L-Phenylalanine + tRNA(Phe) => AMP + L-Phenylalanyl-tRNA(Phe) + Diphosphate  (cytoplasm)
   Genes: pheT and pheS

15. Prolyl-tRNA synthetase, EC 6.1.1.15
   ATP + L-Proline + tRNA(Pro) => AMP + Diphosphate + L-Prolyl-tRNA(Pro)  (cytoplasm)
   Genes: proS

16. Seryl-tRNA synthetase, EC 6.1.1.11
   ATP + L-Serine + tRNA(Ser) => AMP + Diphosphate + L-Seryl-tRNA(Ser)  (cytoplasm)
   Genes: serS

17. Seryl-tRNA synthetase (selenocystein), EC 6.1.1.11
   ATP + L-Serine + tRNA(SeCys) => AMP + Diphosphate + L-Seryl-tRNA(Sec)  (cytoplasm)
   Genes: serS

18. selenocysteine synthase, EC 2.9.1.1
   Selenophosphate + L-Seryl-tRNA(Sec) => H+ + Phosphate + L-Selenocysteinyl-tRNA(Sec)  (cytoplasm)
   Genes: selA

19. Threonyl-tRNA synthetase, EC 6.1.1.3
   ATP + L-Threonine + tRNA(Thr) => AMP + Diphosphate + L-Threonyl-tRNA(Thr)  (cytoplasm)
   Genes: thrS

20. Tryptophanyl-tRNA synthetase, EC 6.1.1.2
   ATP + tRNA(Trp) + L-Tryptophan => AMP + Diphosphate + L-Tryptophanyl-tRNA(Trp)  (cytoplasm)
   Genes: trpS

21. tyrosyl-tRNA synthetase, EC 6.1.1.1
   ATP + tRNA(Tyr) + L-Tyrosine => AMP + Diphosphate + L-Tyrosyl-tRNA(Tyr)  (cytoplasm)
   Genes: tyrS

22. Valyl-tRNA synthetase, EC 6.1.1.9
   ATP + tRNA(Val) + L-Valine => AMP + Diphosphate + L-Valyl-tRNA(Val)  (cytoplasm)
   Genes: valS

Genes: alaS, argS, asnS, aspS, cysS, fmt, glnS, glyS, glyQ, hisS, ileS, leuS, lysU, lysS, metG, pheT, pheS, proS, selA, serS, thrS, trpS, tyrS, valS